Valine, leucine and isoleucine biosynthesis in Citrobacter portucalensis (metagenomic species pangenome msp_0626)
Subsystem of Gut microbiome atlas model msp_0626, a genome-scale metabolic model of Citrobacter portucalensis (metagenomic species pangenome msp_0626). It holds 13 reactions.
The model file names no subsystems; reactions are grouped by the subsystem or pathway that their identifiers have in BiGG, VMH, KEGG or MetaCyc, so a group may be only a fragment of its pathway.

1. rxn00735, EC 1.1.1.85
   NADH + CO2 + 2-Oxobutyrate <=> NAD + D-erythro-3-Methylmalate  (cytosol)

2. rxn02751
   H2O + Citraconate <=> D-erythro-3-Methylmalate  (cytosol)

3. L-Valine:pyruvate aminotransferase, EC 2.6.1.66
   Pyruvate + L-Valine <=> L-Alanine + 3-Methyl-2-oxobutanoate  (cytosol)

4. 3-Carboxy-3-hydroxy-4-methylpentanoate 3-methyl-2-oxobutanoate-lyase, EC 2.3.3.13, 4.1.3.12
   H2O + Acetyl-CoA + 3-Methyl-2-oxobutanoate => CoA + H+ + 2-Isopropylmalate  (cytosol)

5. 2-Isopropylmalate hydro-lyase, EC 4.2.1.33
   2-Isopropylmalate <=> H2O + 2-Isopropylmaleate  (cytosol)

6. 3-Isopropylmalate hydro-lyase, EC 4.2.1.33
   3-Isopropylmalate <=> H2O + 2-Isopropylmaleate  (cytosol)

7. (R)-2-Methylmalate hydro-lyase, EC 4.2.1.35
   D-Citramalate <=> H2O + Citraconate  (cytosol)

8. 3-Isopropylmalate:NAD+ oxidoreductase, EC 1.1.1.85
   NAD + 3-Isopropylmalate <=> NADH + H+ + 2-isopropyl-3-oxosuccinate  (cytosol)

9. (R)-2,3-Dihydroxy-3-methylbutanoate:NADP+ oxidoreductase, EC 1.1.1.86
   NADPH + H+ + 2-Oxo-3-hydroxyisovalerate => NADP + 2,3-Dihydroxy-isovalerate  (cytosol)

10. 2-aceto-2-hydroxybutanoate synthase, EC 4.1.3.18
   Pyruvate + H+ + 2-Oxobutyrate => CO2 + 2-Aceto-2-hydroxybutanoate  (cytosol)

11. (S)-2-Aceto-2-hydroxybutanoate:NADP+ oxidoreductase (isomerizing), EC 1.1.1.86, 5.4.99.3
   2-Aceto-2-hydroxybutanoate <=> (R)-3-Hydroxy-3-methyl-2-oxopentanoate  (cytosol)

12. (R)-2,3-Dihydroxy-3-methylpentanoate:NADP+ oxidoreductase, EC 1.1.1.86
   NADPH + H+ + (R)-3-Hydroxy-3-methyl-2-oxopentanoate => NADP + 2,3-Dihydroxy-3-methylvalerate  (cytosol)

13. (R)-2,3-Dihydroxy-3-methylpentanoate hydro-lyase, EC 4.2.1.9
   2,3-Dihydroxy-3-methylvalerate => H2O + 3MOP  (cytosol)